Iron uptake and metabolism in an organism or community that the file does not name
Subsystem of P1_H7 (Mvgnu/glyclact), a genome-scale metabolic model of an organism or community that the file does not name. It holds 9 reactions and 9 genes.
The model file names no subsystems; reactions are grouped by the subsystem or pathway that their identifiers have in BiGG, VMH, KEGG or MetaCyc, so a group may be only a fragment of its pathway.

1. Carboxymycobactin transport via ton system  extracellular
   Iron(III) chelated carboxymycobactin T (R=8 carbon, final carbon is carboxyl group) [extracellular space] + H+ [periplasm] -> Iron(III) chelated carboxymycobactin T (R=8 carbon, final carbon is carboxyl group) [periplasm] + H+ [cytosol]
   Genes: HAJMIJPP_01168 and HAJMIJPP_01169 and HAJMIJPP_02014

2. Carboxymycobactin transport via ABC system  periplasm
   ATP [cytosol] + Iron(III) chelated carboxymycobactin T (R=8 carbon, final carbon is carboxyl group) [periplasm] + H2O [cytosol] -> ADP [cytosol] + Iron(III) chelated carboxymycobactin T (R=8 carbon, final carbon is carboxyl group) [cytosol] + H+ [cytosol] + Phosphate [cytosol]
   Genes: HAJMIJPP_01593 or HAJMIJPP_02791

3. Carboxymycobactin secretion  to periplasm
   Carboxymycobactin T (R=8 carbon, final carbon is carboxyl group) [cytosol] + H+ [periplasm] -> Carboxymycobactin T (R=8 carbon, final carbon is carboxyl group) [periplasm] + H+ [cytosol]

4. Carboxymycobactin secretion  to extracellular
   Carboxymycobactin T (R=8 carbon, final carbon is carboxyl group) [periplasm] + H+ [periplasm] -> Carboxymycobactin T (R=8 carbon, final carbon is carboxyl group) [extracellular space] + H+ [cytosol]

5. Ferric dicitrate chelation
   2 Citrate + Iron (Fe3+) <-> Fe(III)dicitrate  (cytosol)
   Genes: none (spontaneous)

6. Ferrypioverdine  Pputida specific  Ton dependent transport
   Ferrypyoverdine P putida KT2440 specific [extracellular space] + H+ [periplasm] -> Ferrypyoverdine P putida KT2440 specific [periplasm] + H+ [cytosol]
   Genes: (HAJMIJPP_01168 and HAJMIJPP_01169) or (HAJMIJPP_01168 and HAJMIJPP_01169 and HAJMIJPP_01775)

7. Ferrypyoverdine  dissociation reduction  Pputida specific
   2 Ferrypyoverdine P putida KT2440 specific + Reduced pyrroloquinoline-quinone <-> 2 Fe2+ + 2 H+ + Pyrroloquinoline-quinone + 2 Pyoverdine P putida specific  (periplasm)

8. Pyoverdine export system
   ATP [cytosol] + H2O [cytosol] + Pyoverdine P putida specific [periplasm] -> ADP [cytosol] + H+ [cytosol] + Phosphate [cytosol] + Pyoverdine P putida specific [extracellular space]
   Genes: HAJMIJPP_00955 and HAJMIJPP_00956 and HAJMIJPP_01434

9. Ferripyoverdine complex formation  P putida KT2440 specific
   Iron (Fe3+) + Pyoverdine P putida specific <-> Ferrypyoverdine P putida KT2440 specific  (extracellular space)
   Genes: none (spontaneous)

Genes: HAJMIJPP_01593, HAJMIJPP_02791, HAJMIJPP_01168, HAJMIJPP_01169, HAJMIJPP_02014, HAJMIJPP_01775, HAJMIJPP_00955, HAJMIJPP_00956, HAJMIJPP_01434